Vancomycin resistance - Bacillus thuringiensis Bt407
KEGG pathway btg01502
Organism: Bacillus thuringiensis Bt407 (Prokaryotes > Bacteria > Bacilli > Bacillus)
Projected from a reference pathway through KEGG orthologs, so not all of it need apply to this organism.
Class: Human Diseases > Drug resistance: antimicrobial

Vancomycin (VCM) is a glycopeptide antibiotic agent that inhibits the synthesis of peptidolgycan in the production of bacterial cell walls. It is active in most Gram-positive bacteria and acts by binding to the D-Ala-D-Ala C-terminus of pentapeptide, thus blocking the addition of subunits to the peptidoglycan backbone. The resistance to VCM was first described among enterococci in the late 1980s in Europe. Subsequently, vancomycin-resistant enteococci (VRE) have been observed in many countries. The genes encoding resistance are carried on plasmids that can tranfer themselves from cell to cell and on tranponsons that can jump from plamids to the chromosome. Up to now, at least six resistance operon types are characterized, namely VanA, VanB, VanC, VanD, VanE and VanG. The VanA and VanB operons are detected on plasmids or in the chromosome, whereas the rest are found in the chromosome. In addition, Streptomyces, which is non-pathogenic, non-glycopeptide-producing actinomycete, also shows high-level resistance to VCM. In Streptomyces, novel genes (vanK and vanJ) are characterized with no counterparts found in the resistance clusters of pathogenic bacteria. The expression of vancomycin resistance pathway is induced by the VanS-VanR two component system, and D-Ala-D-Lac or D-Ala-D-Ser dipsipeptides are formed in place of D-Ala-D-Ala dipeptide. Thus, VCM cannot bind to pentadepsipeptide[D-Lac] or pentadepsipeptide[D-Ser]. The D-Ala-D-Lac variation shows high levels of resistance to VCM, especially in VanA type, wheras the D-Ala-D-Ser variation shows low levels of resistance. The modified pepidoglycan can interact with cross-linking enzymes (PBPs), thus cell wall is successfully formed.

Interactions and regulation (reference wiring, genes placed by orthology)
Vancomycin is linked to vanSB1 (relation type not given).
vanSB1 activates vanRB/BTB_c52570 [vanRB] by phosphorylation.
vanRB/BTB_c52570 [vanRB] induces expression of yodJ1 group (yodJ1, vanYB, yodJ2, yodJ3, vanY).

Genes
vanSB1 (BTB_c28350): sensor protein VanSB [K18345; EC 2.7.13.3]
vanRB (BTB_c28340): regulatory protein VanRB [K18344]
BTB_c52570: Two-component response regulator vanRB [K18344]
ddlB (BTB_c02600): D-alanine--D-alanine ligase B [K01921; EC 6.3.2.4]
ddlA (BTB_c26640): D-alanine--D-alanine ligase A [K01921; EC 6.3.2.4]
alr1 (BTB_c02670): alanine racemase Alr [K01775; EC 5.1.1.1]
alr2 (BTB_c21370): alanine racemase Alr [K01775; EC 5.1.1.1]
murF1 (BTB_c02610): UDP-N-acetylmuramoyl-tripeptide--D-alanyl-D-alanine ligase MurF [K01929; EC 6.3.2.10]
murF2 (BTB_c22290): UDP-N-acetylmuramoyl-tripeptide--D-alanyl-D-alanine ligase MurF [K01929; EC 6.3.2.10]
mraY (BTB_c40410): phospho-N-acetylmuramoyl-pentapeptide-transferase MraY [K01000; EC 2.7.8.13]
murG4 (BTB_c38220): UDP-N-acetylglucosamine--N-acetylmuramyl-(pentapeptide) pyrophosphoryl-undecaprenol N-acetylglucosamine transferase 3 [K02563; EC 2.4.1.227]
murG1 (BTB_c40380): UDP-N-acetylglucosamine--N-acetylmuramyl-(pentapeptide) pyrophosphoryl-undecaprenol N-acetylglucosamine transferase 2 [K02563; EC 2.4.1.227]
murG2 (BTB_c43940): UDP-N-acetylglucosamine--N-acetylmuramyl-(pentapeptide) pyrophosphoryl-undecaprenol N-acetylglucosamine transferase 2 [K02563; EC 2.4.1.227]
yodJ1 (BTB_c21250): putative carboxypeptidase YodJ [K07260; EC 3.4.17.14]
vanYB (BTB_c33410): D-alanyl-D-alanine carboxypeptidase [K07260; EC 3.4.17.14]
yodJ2 (BTB_c35950): putative carboxypeptidase YodJ [K07260; EC 3.4.17.14]
yodJ3 (BTB_c46620): putative carboxypeptidase YodJ [K07260; EC 3.4.17.14]
vanY (BTB_c50080): D-alanyl-D-alanine carboxypeptidase VanY [K07260; EC 3.4.17.14]
vanW (BTB_c31150): vancomycin B-type resistance protein VanW [K18346]
